A KEGG organism pathway
Organism: Sphingobium sp. EP60837 (Prokaryotes > Bacteria > Alphaproteobacteria > Sphingobium)
Derived from the reference map by orthology, which does not show that the pathway is active here.

[Reaction sequence 1]
Step 1: Acetyl-CoA + Oxaloacetate <=> Citrate. Citrate + CoA <=> Acetyl-CoA + H2O + Oxaloacetate (R00351, EC 2.3.3.1). Catalysed by citrate synthase: gltA (EP837_02407).
Step 2: Citrate => Isocitrate. Citrate <=> cis-Aconitate + H2O (R01325, EC 4.2.1.3). Catalysed by aconitate hydratase A / 2-methylisocitrate dehydratase: acnA (EP837_00546). Then: Isocitrate <=> cis-Aconitate + H2O (R01900, EC 4.2.1.3). Catalysed by aconitate hydratase A / 2-methylisocitrate dehydratase: acnA. Alternatively: Citrate <=> Isocitrate (R01324, EC 4.2.1.3). Catalysed by aconitate hydratase A / 2-methylisocitrate dehydratase: acnA.
Step 3: Isocitrate => 2-Oxoglutarate. Isocitrate + NADP+ <=> Oxalosuccinate + NADPH + H+ (R01899, EC 1.1.1.42). Catalysed by isocitrate dehydrogenase: idh1 (EP837_00669). Then: Oxalosuccinate <=> 2-Oxoglutarate + CO2 (R00268, EC 1.1.1.42). Catalysed by isocitrate dehydrogenase: idh1. Alternatively: Isocitrate + NADP+ <=> 2-Oxoglutarate + CO2 + NADPH + H+ (R00267, EC 1.1.1.42). Catalysed by isocitrate dehydrogenase: idh1.
Step 4: 2-Oxoglutarate + Enzyme N6-(lipoyl)lysine => [Dihydrolipoyllysine-residue succinyltransferase] S-succinyldihydrolipoyllysine. 2-Oxoglutarate + Thiamin diphosphate <=> 3-Carboxy-1-hydroxypropyl-ThPP + CO2 (R00621, EC 1.2.4.2). Catalysed by 2-oxoglutarate dehydrogenase E1 component: ogdH (EP837_00680). Then: 3-Carboxy-1-hydroxypropyl-ThPP + Enzyme N6-(lipoyl)lysine <=> [Dihydrolipoyllysine-residue succinyltransferase] S-succinyldihydrolipoyllysine + Thiamin diphosphate (R03316, EC 1.2.4.2). Catalysed by 2-oxoglutarate dehydrogenase E1 component: ogdH. Alternatively: 2-Oxoglutarate + Enzyme N6-(lipoyl)lysine <=> [Dihydrolipoyllysine-residue succinyltransferase] S-succinyldihydrolipoyllysine + CO2 (R01700, EC 1.2.4.2). Catalysed by 2-oxoglutarate dehydrogenase E1 component: ogdH.
Step 5: [Dihydrolipoyllysine-residue succinyltransferase] S-succinyldihydrolipoyllysine => Succinyl-CoA + Enzyme N6-(dihydrolipoyl)lysine. Succinyl-CoA + Enzyme N6-(dihydrolipoyl)lysine <=> CoA + [Dihydrolipoyllysine-residue succinyltransferase] S-succinyldihydrolipoyllysine (R02570, EC 2.3.1.61). Catalysed by 2-oxoglutarate dehydrogenase E2 component (dihydrolipoamide succinyltransferase): EP837_00679.
Step 6: Enzyme N6-(dihydrolipoyl)lysine => Enzyme N6-(lipoyl)lysine. Enzyme N6-(dihydrolipoyl)lysine + NAD+ <=> Enzyme N6-(lipoyl)lysine + NADH + H+ (R07618, EC 1.8.1.4). Catalysed by dihydrolipoyl dehydrogenase: sthA (EP837_00678), pdhD (EP837_02578).
Step 7: Succinyl-CoA <=> Succinate. ATP + Succinate + CoA <=> ADP + Orthophosphate + Succinyl-CoA (R00405, EC 6.2.1.5). Catalysed by succinyl-CoA synthetase alpha subunit: sucD (EP837_00681), EP837_03709; succinyl-CoA synthetase beta subunit: sucC (EP837_02239).
Step 8: Succinate <=> Fumarate. Quinone + Succinate <=> Hydroquinone + Fumarate (R02164, EC 1.3.5.1). Catalysed by succinate dehydrogenase flavoprotein subunit: sdhA (EP837_00923); succinate dehydrogenase iron-sulfur subunit: sdhB (EP837_00685); succinate dehydrogenase cytochrome b subunit: EP837_00925; succinate dehydrogenase membrane anchor subunit: EP837_00924.
Step 9: Fumarate <=> (S)-Malate. (S)-Malate <=> Fumarate + H2O (R01082, EC 4.2.1.2). Catalysed by fumarate hydratase, class I: fumA (EP837_01809); fumarate hydratase, class II: fumC (EP837_02521).
Step 10: (S)-Malate <=> Oxaloacetate. (S)-Malate + NAD+ <=> Oxaloacetate + NADH + H+ (R00342, EC 1.1.1.37). Catalysed by malate dehydrogenase: EP837_00682.

[Reaction sequence 2]
Step 1: Glycerone phosphate <=> D-Glyceraldehyde 3-phosphate. D-Glyceraldehyde 3-phosphate <=> Glycerone phosphate (R01015, EC 5.3.1.1). Catalysed by triosephosphate isomerase (TIM): tpiA (EP837_00619).
Step 2: D-Glyceraldehyde 3-phosphate <=> 3-Phospho-D-glyceroyl phosphate. D-Glyceraldehyde 3-phosphate + Orthophosphate + NAD+ <=> 3-Phospho-D-glyceroyl phosphate + NADH + H+ (R01061, EC 1.2.1.12). Catalysed by glyceraldehyde 3-phosphate dehydrogenase (phosphorylating): gapA (EP837_02350).
Step 3: 3-Phospho-D-glyceroyl phosphate <=> 3-Phospho-D-glycerate. ATP + 3-Phospho-D-glycerate <=> ADP + 3-Phospho-D-glyceroyl phosphate (R01512, EC 2.7.2.3). Catalysed by phosphoglycerate kinase: EP837_02351.
Step 4: 3-Phospho-D-glycerate <=> 2-Phospho-D-glycerate. 2-Phospho-D-glycerate <=> 3-Phospho-D-glycerate (R01518, EC 5.4.2.11). Catalysed by 2,3-bisphosphoglycerate-dependent phosphoglycerate mutase: pgaM (EP837_00529); 2,3-bisphosphoglycerate-dependent phosphoglycerate mutase: gpmB (EP837_01937).
Step 5: 2-Phospho-D-glycerate <=> Phosphoenolpyruvate. 2-Phospho-D-glycerate <=> Phosphoenolpyruvate + H2O (R00658, EC 4.2.1.11). Catalysed by enolase 1/2/3: EP837_00375.
Step 6: Phosphoenolpyruvate => Pyruvate. ATP + Pyruvate <=> ADP + Phosphoenolpyruvate (R00200, EC 2.7.1.40). Catalysed by pyruvate kinase: EP837_00933.

[Reaction sequence 3 (genes listed for only part of it)]
Step 1: Acetyl-CoA + Oxaloacetate <=> Citrate. Reaction R00351 (gltA), as in step 1 of reaction sequence 1.
Step 2: Citrate => cis-Aconitate. Reaction R01325 (acnA), as in step 2 of reaction sequence 1.
Step 3: cis-Aconitate => Isocitrate. Reaction R01900 (acnA), as in step 2 of reaction sequence 1.
Step 4: Isocitrate => Glyoxylate. Isocitrate <=> Succinate + Glyoxylate (R00479, EC 4.1.3.1). Catalysed by isocitrate/methylisocitrate lyase: aceA (EP837_03580).
Step 5: Acetyl-CoA + Glyoxylate => (S)-Malate. (S)-Malate + CoA <=> Acetyl-CoA + H2O + Glyoxylate (R00472, EC 2.3.3.9). Catalysed by malate synthase: aceB (EP837_03086). Alternatively: L-Malyl-CoA <=> Acetyl-CoA + Glyoxylate (R00473). No gene is listed for this reaction. Then: L-Malyl-CoA + H2O <=> (S)-Malate + CoA (R10612, EC 3.1.2.30). Catalysed by (3S)-malyl-CoA thioesterase: citE (EP837_00844).
Step 6: (S)-Malate <=> Oxaloacetate. Reaction R00342 (EP837_00682), as in step 10 of reaction sequence 1.

[Reaction sequence 4]
Step 1: D-Fructose 6-phosphate + D-Glyceraldehyde 3-phosphate <=> D-Erythrose 4-phosphate + D-Xylulose 5-phosphate (R01067, EC 2.2.1.1). Catalysed by transketolase: tktA (EP837_02349).
Step 2: D-Erythrose 4-phosphate + D-Fructose 6-phosphate <=> Sedoheptulose 7-phosphate + D-Glyceraldehyde 3-phosphate. Sedoheptulose 7-phosphate + D-Glyceraldehyde 3-phosphate <=> D-Erythrose 4-phosphate + D-Fructose 6-phosphate (R08575, EC 2.2.1.2). Catalysed by transaldolase: talA (EP837_00780).
Step 3: Sedoheptulose 7-phosphate + D-Glyceraldehyde 3-phosphate <=> D-Ribose 5-phosphate + D-Xylulose 5-phosphate (R01641, EC 2.2.1.1). Catalysed by transketolase: tktA.
Step 4: D-Xylulose 5-phosphate <=> D-Ribulose 5-phosphate. D-Ribulose 5-phosphate <=> D-Xylulose 5-phosphate (R01529, EC 5.1.3.1). Catalysed by ribulose-phosphate 3-epimerase: EP837_01325.
Step 5: D-Ribulose 5-phosphate <=> D-Ribose 5-phosphate. D-Ribose 5-phosphate <=> D-Ribulose 5-phosphate (R01056, EC 5.3.1.6). Catalysed by ribose 5-phosphate isomerase A: choD (EP837_03964); ribose 5-phosphate isomerase B: rpiB (EP837_00301), EP837_02766.

[Reaction sequence 5]
Step 1: beta-D-Glucose 6-phosphate => D-Glucono-1,5-lactone 6-phosphate. beta-D-Glucose 6-phosphate + NADP+ <=> D-Glucono-1,5-lactone 6-phosphate + NADPH + H+ (R02736, EC 1.1.1.363, 1.1.1.49). Catalysed by glucose-6-phosphate 1-dehydrogenase: g6pD (EP837_02553).
Step 2: D-Glucono-1,5-lactone 6-phosphate => 6-Phospho-D-gluconate. D-Glucono-1,5-lactone 6-phosphate + H2O <=> 6-Phospho-D-gluconate (R02035, EC 3.1.1.31). Catalysed by 6-phosphogluconolactonase: pglS (EP837_02557).
Step 3: 6-Phospho-D-gluconate => 2-Dehydro-3-deoxy-6-phospho-D-gluconate. 6-Phospho-D-gluconate <=> 2-Dehydro-3-deoxy-6-phospho-D-gluconate + H2O (R02036, EC 4.2.1.12). Catalysed by phosphogluconate dehydratase: EP837_02552.
Step 4: 2-Dehydro-3-deoxy-6-phospho-D-gluconate <=> D-Glyceraldehyde 3-phosphate + Pyruvate (R05605, EC 4.1.2.14). Catalysed by 2-dehydro-3-deoxyphosphogluconate aldolase / (4S)-4-hydroxy-2-oxoglutarate aldolase: EP837_02550.

[Reaction sequence 6]
Step 1: Glycine + Lipoylprotein <=> [Protein]-S8-aminomethyldihydrolipoyllysine + CO2 (R03425, EC 1.4.4.2). Catalysed by glycine cleavage system P protein (glycine dehydrogenase) subunit 1: EP837_02192; glycine cleavage system P protein (glycine dehydrogenase) subunit 2: EP837_02193.
Step 2: [Protein]-S8-aminomethyldihydrolipoyllysine + Tetrahydrofolate <=> Dihydrolipoylprotein + 5,10-Methylenetetrahydrofolate + Ammonia (R04125, EC 2.1.2.10). Catalysed by glycine cleavage system T protein (aminomethyltransferase): gcvT (EP837_02190).
Step 3: Dihydrolipoylprotein => Lipoylprotein. Dihydrolipoylprotein + NAD+ <=> Lipoylprotein + NADH + H+ (R03815, EC 1.8.1.4). Catalysed by dihydrolipoyl dehydrogenase: sthA, pdhD.
Step 4: From the substrate of step 2: Glycine + Tetrahydrofolate => Ammonia + 5,10-Methylenetetrahydrofolate. Glycine + Tetrahydrofolate + NAD+ <=> 5,10-Methylenetetrahydrofolate + Ammonia + CO2 + NADH + H+ (R01221, EC 1.4.1.27). Catalysed by glycine cleavage system P protein (glycine dehydrogenase) subunit 1: EP837_02192; glycine cleavage system P protein (glycine dehydrogenase) subunit 2: EP837_02193; dihydrolipoyl dehydrogenase: sthA, pdhD; glycine cleavage system T protein (aminomethyltransferase): gcvT; glycine cleavage system H protein: EP837_02191.

[Reaction sequence 7]
Step 1: 3-Phospho-D-glycerate => 3-Phosphonooxypyruvate. 3-Phospho-D-glycerate + NAD+ <=> 3-Phosphonooxypyruvate + NADH + H+ (R01513, EC 1.1.1.95). Catalysed by D-3-phosphoglycerate dehydrogenase / 2-oxoglutarate reductase: slcC (EP837_01619).
Step 2: 3-Phosphonooxypyruvate => O-Phospho-L-serine. O-Phospho-L-serine + 2-Oxoglutarate <=> 3-Phosphonooxypyruvate + L-Glutamate (R04173, EC 2.6.1.52). Catalysed by phosphoserine aminotransferase: serC (EP837_01618).
Step 3: O-Phospho-L-serine => L-Serine. O-Phospho-L-serine + H2O <=> L-Serine + Orthophosphate (R00582, EC 3.1.3.3). Catalysed by phosphoserine phosphatase: serB (EP837_00357).

[Reaction sequence 8]
Step 1: Propanoyl-CoA => (S)-Methylmalonyl-CoA. ATP + Propanoyl-CoA + HCO3- <=> ADP + Orthophosphate + (S)-Methylmalonyl-CoA (R01859, EC 6.4.1.3). Catalysed by propionyl-CoA carboxylase alpha subunit: EP837_00171; propionyl-CoA carboxylase beta subunit: pccB (EP837_00167).
Step 2: (S)-Methylmalonyl-CoA => (R)-Methylmalonyl-CoA. (R)-Methylmalonyl-CoA <=> (S)-Methylmalonyl-CoA (R02765, EC 5.1.99.1). Catalysed by methylmalonyl-CoA/ethylmalonyl-CoA epimerase: mceE (EP837_00168).
Step 3: (R)-Methylmalonyl-CoA <=> Succinyl-CoA (R00833, EC 5.4.99.2). Catalysed by methylmalonyl-CoA mutase: EP837_00169; methylmalonyl-CoA mutase, N-terminal domain: EP837_03357; methylmalonyl-CoA mutase, C-terminal domain: EP837_03358.

[Reaction sequence 9]
Step 1: L-Serine => O-Acetyl-L-serine. L-Serine + Acetyl-CoA <=> O-Acetyl-L-serine + CoA (R00586, EC 2.3.1.30). Catalysed by serine O-acetyltransferase: cysE (EP837_00505), EP837_00714.
Step 2: O-Acetyl-L-serine + Hydrogen sulfide => L-Cysteine. O-Acetyl-L-serine + Hydrogen sulfide <=> L-Cysteine + Acetate (R00897, EC 2.5.1.47). Catalysed by cysteine synthase: cysK (EP837_01945), EP837_02168.

[Reaction sequence 10]
Step 1: (S)-Malate <=> Pyruvate + CO2. (S)-Malate + NADP+ <=> Pyruvate + CO2 + NADPH + H+ (R00216, EC 1.1.1.40). Catalysed by malate dehydrogenase (oxaloacetate-decarboxylating)(NADP+): maeB (EP837_00285), EP837_01485.
Step 2: Pyruvate => Phosphoenolpyruvate. ATP + Pyruvate + Orthophosphate <=> AMP + Phosphoenolpyruvate + Diphosphate (R00206, EC 2.7.9.1). Catalysed by pyruvate, orthophosphate dikinase: ppdK (EP837_00097).

[Reaction sequence 11 (genes listed for only part of it)]
Step 1: CO2 + D-Ribulose 1,5-bisphosphate => 3-Phospho-D-glycerate. Reaction R00024. No gene is listed for this step.
Step 2: 3-Phospho-D-glycerate <=> 3-Phospho-D-glyceroyl phosphate. Reaction R01512 (EP837_02351), as in step 3 of reaction sequence 2.
Step 3: 3-Phospho-D-glyceroyl phosphate <=> D-Glyceraldehyde 3-phosphate. Reaction R01061 (gapA), as in step 2 of reaction sequence 2.
Step 4: D-Glyceraldehyde 3-phosphate <=> Glycerone phosphate. Reaction R01015 (tpiA), as in step 1 of reaction sequence 2.
Step 5: D-Glyceraldehyde 3-phosphate + Glycerone phosphate <=> D-Fructose 1,6-bisphosphate. D-Fructose 1,6-bisphosphate <=> Glycerone phosphate + D-Glyceraldehyde 3-phosphate (R01068, EC 4.1.2.13). Catalysed by fructose-bisphosphate aldolase, class I: aldO (EP837_02352).
Step 6: D-Fructose 1,6-bisphosphate => D-Fructose 6-phosphate. D-Fructose 1,6-bisphosphate + H2O <=> D-Fructose 6-phosphate + Orthophosphate (R00762, EC 3.1.3.11). Catalysed by fructose-1,6-bisphosphatase II / sedoheptulose-1,7-bisphosphatase: EP837_01846.
Step 7: D-Fructose 6-phosphate + D-Glyceraldehyde 3-phosphate <=> D-Erythrose 4-phosphate + D-Xylulose 5-phosphate. Reaction R01067 (tktA), as in step 1 of reaction sequence 4.
Step 8: D-Erythrose 4-phosphate + Glycerone phosphate => Sedoheptulose 1,7-bisphosphate. Sedoheptulose 1,7-bisphosphate <=> Glycerone phosphate + D-Erythrose 4-phosphate (R01829, EC 4.1.2.13). Catalysed by fructose-bisphosphate aldolase, class I: aldO.
Step 9: From the product of step 7: D-Erythrose 4-phosphate + D-Fructose 6-phosphate <=> Sedoheptulose 7-phosphate + D-Glyceraldehyde 3-phosphate. Reaction R08575 (talA), as in step 2 of reaction sequence 4.
Step 10: From the product of step 8: Sedoheptulose 1,7-bisphosphate => Sedoheptulose 7-phosphate. Sedoheptulose 1,7-bisphosphate + H2O <=> Sedoheptulose 7-phosphate + Orthophosphate (R01845, EC 3.1.3.11, 3.1.3.37). Catalysed by fructose-1,6-bisphosphatase II / sedoheptulose-1,7-bisphosphatase: EP837_01846.
Step 11: Sedoheptulose 7-phosphate + D-Glyceraldehyde 3-phosphate <=> D-Ribose 5-phosphate + D-Xylulose 5-phosphate. Reaction R01641 (tktA), as in step 3 of reaction sequence 4.
Step 12: D-Ribose 5-phosphate <=> D-Ribulose 5-phosphate. Reaction R01056 (choD, rpiB, EP837_02766), as in step 5 of reaction sequence 4.
Step 13: From the product of step 11: D-Xylulose 5-phosphate <=> D-Ribulose 5-phosphate. Reaction R01529 (EP837_01325), as in step 4 of reaction sequence 4.
Step 14: D-Ribulose 5-phosphate => D-Ribulose 1,5-bisphosphate. Reaction R01523. No gene is listed for this step.

[Reaction sequence 12 (genes listed for only part of it)]
Step 1: beta-D-Glucose 6-phosphate => D-Glucono-1,5-lactone 6-phosphate. Reaction R02736 (g6pD), as in step 1 of reaction sequence 5. Alternatively: beta-D-Glucose 6-phosphate + NAD+ <=> D-Glucono-1,5-lactone 6-phosphate + NADH + H+ (R10907, EC 1.1.1.363). Catalysed by glucose-6-phosphate 1-dehydrogenase: g6pD.
Step 2: D-Glucono-1,5-lactone 6-phosphate => 6-Phospho-D-gluconate. Reaction R02035 (pglS), as in step 2 of reaction sequence 5.
Step 3: 6-Phospho-D-gluconate => D-Ribulose 5-phosphate. Reaction R01528 or R10221. No gene is listed for this step.
Step 4: D-Ribulose 5-phosphate <=> D-Xylulose 5-phosphate. Reaction R01529 (EP837_01325), as in step 4 of reaction sequence 4.
Step 5: From the product of step 3: D-Ribulose 5-phosphate <=> D-Ribose 5-phosphate. Reaction R01056 (choD, rpiB, EP837_02766), as in step 5 of reaction sequence 4.
Step 6: D-Ribose 5-phosphate + D-Xylulose 5-phosphate <=> Sedoheptulose 7-phosphate + D-Glyceraldehyde 3-phosphate. Reaction R01641 (tktA), as in step 3 of reaction sequence 4.
Step 7: Sedoheptulose 7-phosphate + D-Glyceraldehyde 3-phosphate <=> D-Erythrose 4-phosphate + D-Fructose 6-phosphate. Reaction R08575 (talA), as in step 2 of reaction sequence 4.
Step 8: D-Erythrose 4-phosphate + D-Xylulose 5-phosphate <=> D-Fructose 6-phosphate + D-Glyceraldehyde 3-phosphate. Reaction R01067 (tktA), as in step 1 of reaction sequence 4.
Step 9: D-Fructose 6-phosphate <=> alpha-D-Glucose 6-phosphate. alpha-D-Glucose 6-phosphate <=> D-Fructose 6-phosphate (R13199, EC 5.3.1.9). Catalysed by glucose-6-phosphate isomerase: EP837_00163.
Step 10: alpha-D-Glucose 6-phosphate <=> beta-D-Glucose 6-phosphate (R02739, EC 5.3.1.9). Catalysed by glucose-6-phosphate isomerase: EP837_00163.

[Reaction sequence 13 (genes listed for only part of it)]
Step 1: Acetyl-CoA <=> Acetoacetyl-CoA. 2 Acetyl-CoA <=> CoA + Acetoacetyl-CoA (R00238, EC 2.3.1.9). Catalysed by acetyl-CoA C-acetyltransferase: atoB (EP837_00041), EP837_00175, EP837_02561, EP837_02851, EP837_03091, EP837_03314.
Step 2: Acetoacetyl-CoA <=> (R)-3-Hydroxybutanoyl-CoA. (R)-3-Hydroxybutanoyl-CoA + NADP+ <=> Acetoacetyl-CoA + NADPH + H+ (R01977, EC 1.1.1.36). Catalysed by acetoacetyl-CoA reductase: phbB (EP837_01956), EP837_03916.
Step 3: (R)-3-Hydroxybutanoyl-CoA <=> Crotonoyl-CoA. Reaction R03027. No gene is listed for this step.
Step 4: Crotonoyl-CoA => (2S)-Ethylmalonyl-CoA. Reaction R09291. No gene is listed for this step.
Step 5: (2S)-Ethylmalonyl-CoA <=> (2R)-Ethylmalonyl-CoA (R09979, EC 5.1.99.1). Catalysed by methylmalonyl-CoA/ethylmalonyl-CoA epimerase: mceE.
Step 6: (2R)-Ethylmalonyl-CoA => (2S)-Methylsuccinyl-CoA. Reaction R09292. No gene is listed for this step.
Step 7: (2S)-Methylsuccinyl-CoA => 2-Methylfumaryl-CoA. (2S)-Methylsuccinyl-CoA + Electron-transferring flavoprotein <=> 2-Methylfumaryl-CoA + Reduced electron-transferring flavoprotein (R09293, EC 1.3.8.12). Catalysed by (2S)-methylsuccinyl-CoA dehydrogenase: EP837_00036.
Step 8: 2-Methylfumaryl-CoA <=> L-erythro-3-Methylmalyl-CoA. Reaction R05076. No gene is listed for this step.
Step 9: L-erythro-3-Methylmalyl-CoA <=> Propanoyl-CoA + Glyoxylate. Reaction R00934. No gene is listed for this step.
Step 10: Glyoxylate <=> L-Malyl-CoA. Reaction R00473. No gene is listed for this step.
Step 11: L-Malyl-CoA => (S)-Malate. Reaction R10612 (citE), as in step 5 of reaction sequence 3.
Step 12: From the product of step 9: Propanoyl-CoA => (S)-Methylmalonyl-CoA. Reaction R01859 (EP837_00171, pccB), as in step 1 of reaction sequence 8.
Step 13: (S)-Methylmalonyl-CoA => (R)-Methylmalonyl-CoA. Reaction R02765 (mceE), as in step 2 of reaction sequence 8.
Step 14: (R)-Methylmalonyl-CoA => Succinyl-CoA. Reaction R00833 (EP837_00169, EP837_03357, EP837_03358), as in step 3 of reaction sequence 8.

[Reaction sequence 14 (genes listed for only part of it)]
Step 1: Glycine => L-Serine. 5,10-Methylenetetrahydrofolate + Glycine + H2O <=> Tetrahydrofolate + L-Serine (R00945, EC 2.1.2.1). Catalysed by glycine hydroxymethyltransferase: glyA (EP837_00302).
Step 2: L-Serine => Hydroxypyruvate. Reaction R00588. No gene is listed for this step.
Step 3: Hydroxypyruvate => D-Glycerate. Reaction R01388. No gene is listed for this step.
Step 4: D-Glycerate => 2-Phospho-D-glycerate. D-Glycerate + ATP <=> 2-Phospho-D-glycerate + ADP (R08572, EC 2.7.1.165). Catalysed by glycerate 2-kinase: ttuD (EP837_02746), EP837_02758.
Step 5: 2-Phospho-D-glycerate <=> Phosphoenolpyruvate. Reaction R00658 (EP837_00375), as in step 5 of reaction sequence 2.
Step 6: Phosphoenolpyruvate => Oxaloacetate. Orthophosphate + Oxaloacetate <=> H2O + Phosphoenolpyruvate + CO2 (R00345, EC 4.1.1.31). Catalysed by phosphoenolpyruvate carboxylase: EP837_03081.
Step 7: Oxaloacetate <=> (S)-Malate. Reaction R00342 (EP837_00682), as in step 10 of reaction sequence 1.
Step 8: (S)-Malate => L-Malyl-CoA. Reaction R01256. No gene is listed for this step.
Step 9: L-Malyl-CoA <=> Glyoxylate. Reaction R00473. No gene is listed for this step.
Step 10: Glyoxylate => Glycine. Reaction R00588. No gene is listed for this step.

[Further reactions]
* Acetyl-CoA => Malonyl-CoA. ATP + Acetyl-CoA + HCO3- <=> ADP + Orthophosphate + Malonyl-CoA (R00742, EC 6.4.1.2). Catalysed by acetyl-CoA carboxylase, biotin carboxylase subunit: EP837_00901; acetyl-CoA carboxylase carboxyl transferase subunit alpha: accA (EP837_00648); acetyl-CoA carboxylase carboxyl transferase subunit beta: accD (EP837_00261); acetyl-CoA carboxylase biotin carboxyl carrier protein: EP837_00900.
* 3-Hydroxypropionyl-CoA => Propenoyl-CoA. 3-Hydroxypropionyl-CoA <=> Propenoyl-CoA + H2O (R03045, EC 4.2.1.17). Catalysed by 3-hydroxyacyl-CoA dehydrogenase / enoyl-CoA hydratase / 3-hydroxybutyryl-CoA epimerase: fadJ (EP837_02560).
* 2-Methylfumaryl-CoA <=> 3-Methylfumaryl-CoA (R09283, EC 5.4.1.3). Catalysed by 2-methylfumaryl-CoA isomerase: EP837_03072.
* 3-Methylfumaryl-CoA => (3S)-Citramalyl-CoA. 3-Methylfumaryl-CoA + H2O <=> (3S)-Citramalyl-CoA (R09282, EC 4.2.1.153). Catalysed by 3-methylfumaryl-CoA hydratase: EP837_03071.
* Crotonoyl-CoA <=> (S)-3-Hydroxybutanoyl-CoA. (S)-3-Hydroxybutanoyl-CoA <=> Crotonoyl-CoA + H2O (R03026, EC 4.2.1.17). Catalysed by 3-hydroxyacyl-CoA dehydrogenase / enoyl-CoA hydratase / 3-hydroxybutyryl-CoA epimerase: fadJ.
* (S)-3-Hydroxybutanoyl-CoA <=> Acetoacetyl-CoA. (S)-3-Hydroxybutanoyl-CoA + NAD+ <=> Acetoacetyl-CoA + NADH + H+ (R01975, EC 1.1.1.35). Catalysed by 3-hydroxyacyl-CoA dehydrogenase / enoyl-CoA hydratase / 3-hydroxybutyryl-CoA epimerase: fadJ; 3-hydroxyacyl-CoA dehydrogenase: fadN (EP837_00324), EP837_02852, EP837_03348, EP837_03778.
* alpha-D-Glucose => alpha-D-Glucose 6-phosphate. ATP + alpha-D-Glucose <=> ADP + alpha-D-Glucose 6-phosphate (R01786, EC 2.7.1.2). Catalysed by glucokinase: EP837_02551.
* Hydrogen peroxide => Oxygen. 2 Hydrogen peroxide <=> Oxygen + 2 H2O (R00009, EC 1.11.1.6). Catalysed by catalase: katE (EP837_03164).
* D-Glycerate => 3-Phospho-D-glycerate. ATP + D-Glycerate <=> ADP + 3-Phospho-D-glycerate (R01514, EC 2.7.1.31). Catalysed by D-glycerate 3-kinase: glyK (EP837_01005).
* Acetate => Acetyl-CoA. ATP + Acetate + CoA <=> AMP + Diphosphate + Acetyl-CoA (R00235, EC 6.2.1.1). Catalysed by acetyl-CoA synthetase: acsS (EP837_01587).
* 10-Formyltetrahydrofolate => 5,10-Methenyltetrahydrofolate. 5,10-Methenyltetrahydrofolate + H2O <=> 10-Formyltetrahydrofolate + H+ (R01655, EC 3.5.4.9). Catalysed by methylenetetrahydrofolate dehydrogenase (NADP+) / methenyltetrahydrofolate cyclohydrolase: folD (EP837_01010), EP837_03833.
* 5,10-Methenyltetrahydrofolate => 5,10-Methylenetetrahydrofolate. 5,10-Methylenetetrahydrofolate + NADP+ <=> 5,10-Methenyltetrahydrofolate + NADPH (R01220, EC 1.5.1.5). Catalysed by methylenetetrahydrofolate dehydrogenase (NADP+) / methenyltetrahydrofolate cyclohydrolase: folD, EP837_03833.
* 5,10-Methylenetetrahydrofolate => 5-Methyltetrahydrofolate. 5-Methyltetrahydrofolate + NAD+ <=> 5,10-Methylenetetrahydrofolate + NADH + H+ (R07168, EC 1.5.1.54). Catalysed by methylenetetrahydrofolate reductase (NADH): metF (EP837_01026).
* 3-Oxopropanoate => Acetyl-CoA. 3-Oxopropanoate + CoA + NAD+ <=> Acetyl-CoA + CO2 + NADH + H+ (R00705, EC 1.2.1.18, 1.2.1.27). Catalysed by malonate-semialdehyde dehydrogenase (acetylating) / methylmalonate-semialdehyde dehydrogenase: mmsA (EP837_03048).
* 3-Oxopropanoate => Acetyl-CoA. 3-Oxopropanoate + CoA + NADP+ <=> Acetyl-CoA + CO2 + NADPH + H+ (R00706, EC 1.2.1.18). Catalysed by malonate-semialdehyde dehydrogenase (acetylating) / methylmalonate-semialdehyde dehydrogenase: mmsA.
* Oxaloacetate => Phosphoenolpyruvate. ATP + Oxaloacetate <=> ADP + Phosphoenolpyruvate + CO2 (R00341, EC 4.1.1.49). Catalysed by phosphoenolpyruvate carboxykinase (ATP): pckA (EP837_00850).
* D-Ribose 5-phosphate <=> 5-Phospho-alpha-D-ribose 1-diphosphate. ATP + D-Ribose 5-phosphate <=> AMP + 5-Phospho-alpha-D-ribose 1-diphosphate (R01049, EC 2.7.6.1). Catalysed by ribose-phosphate pyrophosphokinase: prpS (EP837_01348).
* 2-Oxoglutarate <=> L-Glutamate. L-Glutamate + NADP+ + H2O <=> 2-Oxoglutarate + Ammonia + NADPH + H+ (R00248, EC 1.4.1.3). Catalysed by glutamate dehydrogenase (NAD(P)+): gdhA (EP837_02964).
* (Z)-But-2-ene-1,2,3-tricarboxylate <=> (2S,3R)-3-Hydroxybutane-1,2,3-tricarboxylate. (2S,3R)-3-Hydroxybutane-1,2,3-tricarboxylate <=> (Z)-But-2-ene-1,2,3-tricarboxylate + H2O (R04425, EC 4.2.1.99). Catalysed by aconitate hydratase A / 2-methylisocitrate dehydratase: acnA.
* Pyruvate => Acetyl-CoA. Pyruvate + CoA + NAD+ <=> Acetyl-CoA + CO2 + NADH + H+ (R00209, EC 1.2.1.104). Catalysed by pyruvate dehydrogenase E1 component subunit alpha: pdhA (EP837_00373); pyruvate dehydrogenase E1 component subunit beta: dlsT (EP837_00372); dihydrolipoyl dehydrogenase: sthA, pdhD; pyruvate dehydrogenase E2 component (dihydrolipoyllysine-residue acetyltransferase): dlaT (EP837_02576).
* Succinate semialdehyde <=> 4-Hydroxybutanoic acid. 4-Hydroxybutanoic acid + NAD+ <=> Succinate semialdehyde + NADH + H+ (R01644, EC 1.1.1.61). Catalysed by 4-hydroxybutyrate dehydrogenase / sulfolactaldehyde 3-reductase: EP837_03228.
* (S)-3-Hydroxybutanoyl-CoA <=> Acetoacetyl-CoA. (S)-3-Hydroxybutanoyl-CoA + NADP+ <=> Acetoacetyl-CoA + NADPH + H+ (R01976, EC 1.1.1.157). Catalysed by 3-hydroxybutyryl-CoA dehydrogenase: EP837_01560.
* 2-Oxoglutarate => Succinyl-CoA. 2-Oxoglutarate + CoA + NAD+ <=> Succinyl-CoA + CO2 + NADH + H+ (R08549, EC 1.2.1.105). Catalysed by 2-oxoglutarate dehydrogenase E1 component: ogdH; dihydrolipoyl dehydrogenase: sthA, pdhD; 2-oxoglutarate dehydrogenase E2 component (dihydrolipoamide succinyltransferase): EP837_00679.
* alpha-D-Glucose 6-phosphate <=> beta-D-Fructose 6-phosphate (R02740, EC 5.3.1.9). Catalysed by glucose-6-phosphate isomerase: EP837_00163.
* L-Serine => Ammonia + Pyruvate. L-Serine <=> Pyruvate + Ammonia (R00220, EC 4.3.1.19). Catalysed by threonine dehydratase: ilvA (EP837_00454).
* Formate => CO2. Formate + NAD+ <=> H+ + CO2 + NADH (R00519, EC 1.17.1.9). Catalysed by formate dehydrogenase major subunit: EP837_03860; formate dehydrogenase iron-sulfur subunit: EP837_03859; formate dehydrogenase subunit delta: fdsD (EP837_03861); formate dehydrogenase subunit gamma: EP837_03858.
* Formaldehyde => Formate. S-Formylglutathione + H2O <=> Formate + Glutathione (R00527, EC 3.1.2.12). Catalysed by S-formylglutathione hydrolase: frmB (EP837_03630).
* Formaldehyde => Formate. S-(Hydroxymethyl)glutathione + NAD+ <=> S-Formylglutathione + NADH + H+ (R06983, EC 1.1.1.284). Catalysed by S-(hydroxymethyl)glutathione dehydrogenase / alcohol dehydrogenase: EP837_03367, EP837_03629.
* D-Glucono-1,5-lactone => D-Gluconic acid. D-Glucono-1,5-lactone + H2O <=> D-Gluconic acid (R01519, EC 3.1.1.17). Catalysed by gluconolactonase: EP837_03538, EP837_03856.

Name of this pathway: Carbon metabolism - Sphingobium sp. EP60837
KEGG pathway sphb01200
Class: Pathway map

[Modules complete in this genome]
* Serine biosynthesis, glycerate-3P => serine (M00020)
* Cysteine biosynthesis, serine => cysteine (M00021)
* Citrate cycle, first carbon oxidation, oxaloacetate => 2-oxoglutarate (M00010)
* Citrate cycle, second carbon oxidation, 2-oxoglutarate => oxaloacetate (M00011)
* Glyoxylate cycle (M00012)
* Glycolysis, core module involving three-carbon compounds (M00002)
* PRPP biosynthesis, ribose-5P => PRPP (M00005)
* Pentose phosphate pathway, non-oxidative phase, fructose-6P => ribose-5P (M00007)
* Entner-Doudoroff pathway, glucose-6P => glyceraldehyde-3P + pyruvate (M00008)
* Citrate cycle (TCA cycle, Krebs cycle) (M00009)
* Propanoyl-CoA metabolism, propanoyl-CoA => succinyl-CoA (M00741)
* Glycine cleavage system (M00621)
* CAM (Crassulacean acid metabolism), dark (M00168)
* Pyruvate oxidation, pyruvate => acetyl-CoA (M00307)
* CAM (Crassulacean acid metabolism), light (M00169)
